Glycolysis in Homo sapiens
Subsystem of S1SBMLmodel (MolecularBioinformatics/NAD-GSMM), a genome-scale metabolic model of Homo sapiens. It holds 3 reactions and 6 genes.

- ATP + D-Glucose -> ADP + D-Glucose 6-phosphate + H in the unknownCompartment1. HEX1 ATP + alpha-D-Glucose --> ADP + alpha-D-Glucose 6-phosphate (EC 2.7.1.1, 2.7.1.2), encoded by HK1 or HK2 or HK3 or GCK.
- ATP + D-Fructose 6-phosphate -> ADP + D-Fructose 1,6-bisphosphate + H in the unknownCompartment1. PFK ATP + beta-D-Fructose 6-phosphate --> ADP + beta-D-Fructose 1,6-bisphosphate (EC 2.7.1.11), encoded by PFKM.
- GDP + H + Phosphoenolpyruvate -> GTP + Pyruvate in the unknownCompartment1. r0122  GDP + Phosphoenolpyruvate --> GTP + Pyruvate (EC 2.7.1.40), encoded by PKM.

Genes: HK1, HK2, HK3, GCK, PFKM, PKM